# Amino sugar and nucleotide sugar metabolism - Corynebacterium urealyticum DSM 7109
KEGG pathway cur00520
Organism: Corynebacterium urealyticum DSM 7109 (Prokaryotes > Bacteria > Actinomycetota > Corynebacterium)
Genes are placed on KEGG's reference pathway by orthology. The organism may not use every step.
Class: Metabolism > Glycan biosynthesis and metabolism

UDP-MurNAc biosynthesis, Fru-6P => UDP-MurNAc (module M00995, complete in this genome):
1) D-Fructose 6-phosphate => D-Glucosamine 6-phosphate. L-Glutamine + D-Fructose 6-phosphate <=> L-Glutamate + D-Glucosamine 6-phosphate (R00768, EC 2.6.1.16). Catalysed by glutamine---fructose-6-phosphate transaminase (isomerizing): cu0388.
2) D-Glucosamine 6-phosphate <=> alpha-D-Glucosamine 1-phosphate. alpha-D-Glucosamine 1-phosphate <=> D-Glucosamine 6-phosphate (R02060, EC 5.4.2.10). Catalysed by phosphoglucosamine mutase: cu0378.
3) alpha-D-Glucosamine 1-phosphate => N-Acetyl-alpha-D-glucosamine 1-phosphate. Acetyl-CoA + alpha-D-Glucosamine 1-phosphate <=> CoA + N-Acetyl-alpha-D-glucosamine 1-phosphate (R05332, EC 2.3.1.157). Catalysed by bifunctional UDP-N-acetylglucosamine pyrophosphorylase / glucosamine-1-phosphate N-acetyltransferase: cu0582.
4) N-Acetyl-alpha-D-glucosamine 1-phosphate => UDP-N-acetyl-alpha-D-glucosamine. UTP + N-Acetyl-alpha-D-glucosamine 1-phosphate <=> Diphosphate + UDP-N-acetyl-alpha-D-glucosamine (R00416, EC 2.7.7.23). Catalysed by bifunctional UDP-N-acetylglucosamine pyrophosphorylase / glucosamine-1-phosphate N-acetyltransferase: cu0582.
5) UDP-N-acetyl-alpha-D-glucosamine => UDP-N-acetyl-3-(1-carboxyvinyl)-D-glucosamine. Phosphoenolpyruvate + UDP-N-acetyl-alpha-D-glucosamine <=> UDP-N-acetyl-3-(1-carboxyvinyl)-D-glucosamine + Orthophosphate (R00660, EC 2.5.1.7). Catalysed by UDP-N-acetylglucosamine 1-carboxyvinyltransferase: cu1588.
6) UDP-N-acetyl-3-(1-carboxyvinyl)-D-glucosamine => UDP-N-acetylmuramate. UDP-N-acetylmuramate + NAD+ <=> UDP-N-acetyl-3-(1-carboxyvinyl)-D-glucosamine + NADH + H+ (R03191, EC 1.3.1.98). Catalysed by UDP-N-acetylmuramate dehydrogenase: cu0211. Alternatively: UDP-N-acetylmuramate + NADP+ <=> UDP-N-acetyl-3-(1-carboxyvinyl)-D-glucosamine + NADPH + H+ (R03192, EC 1.3.1.98). Catalysed by UDP-N-acetylmuramate dehydrogenase: cu0211.

GDP-Man biosynthesis, Fru-6P => GDP-Man (module M01000, complete in this genome):
1) D-Fructose 6-phosphate <=> D-Mannose 6-phosphate. D-Mannose 6-phosphate <=> D-Fructose 6-phosphate (R00772, EC 5.3.1.8). Catalysed by mannose-6-phosphate isomerase: cu0476.
2) D-Mannose 6-phosphate <=> D-Mannose 1-phosphate (R01818, EC 5.4.2.8). Catalysed by phosphomannomutase: cu0440.
3) D-Mannose 1-phosphate <=> GDP-mannose. GTP + D-Mannose 1-phosphate <=> Diphosphate + GDP-mannose (R00885, EC 2.7.7.13). Catalysed by mannose-1-phosphate guanylyltransferase: cu0471.

UDP-Galf biosynthesis, UDP-Glc => UDP-Galf (module M01004, complete in this genome):
1) UDP-glucose <=> UDP-alpha-D-galactose (R00291, EC 5.1.3.2). Catalysed by UDP-glucose 4-epimerase: cu0892.
2) UDP-alpha-D-galactose <=> UDP-alpha-D-galactofuranose (R00505, EC 5.4.99.9). Catalysed by UDP-galactopyranose mutase: cu0143.

UDP-Glc biosynthesis, Glc => UDP-Glc (module M00549, partly present):
1) alpha-D-Glucose => alpha-D-Glucose 6-phosphate. ATP + alpha-D-Glucose <=> ADP + alpha-D-Glucose 6-phosphate (R01786, EC 2.7.1.2). Catalysed by glucokinase: cu1228. Alternatively: Polyphosphate + alpha-D-Glucose <=> Polyphosphate + alpha-D-Glucose 6-phosphate (R02189, EC 2.7.1.63). Catalysed by polyphosphate glucokinase: cu0902.
2) alpha-D-Glucose 6-phosphate <=> D-Glucose 1-phosphate. Reaction R00959. No gene is listed for this step.
3) D-Glucose 1-phosphate <=> UDP-glucose. UTP + D-Glucose 1-phosphate <=> Diphosphate + UDP-glucose (R00289, EC 2.7.7.9). Catalysed by UTP--glucose-1-phosphate uridylyltransferase: cu0551.

Further reactions:
UDP-glucose => UDP-glucuronate. UDP-glucose + H2O + 2 NAD+ <=> UDP-glucuronate + 2 NADH + 2 H+ (R00286, EC 1.1.1.22). Catalysed by UDPglucose 6-dehydrogenase: cu1836.
D-Glucosamine 6-phosphate => D-Fructose 6-phosphate. D-Glucosamine 6-phosphate + H2O <=> D-Fructose 6-phosphate + Ammonia (R00765, EC 3.5.99.6). Catalysed by glucosamine-6-phosphate deaminase: nagB (cu1512).
N-Acetyl-D-glucosamine => N-Acetyl-D-glucosamine 6-phosphate. Protein N(pi)-phospho-L-histidine + N-Acetyl-D-glucosamine <=> Protein histidine + N-Acetyl-D-glucosamine 6-phosphate (R05199, EC 2.7.1.193). Catalysed by sugar PTS system EIIA component: cu1801.
Chitobiose => N-Acetyl-D-glucosamine. Chitobiose + H2O <=> 2 N-Acetyl-D-glucosamine (R00022, EC 3.2.1.52). Catalysed by beta-N-acetylhexosaminidase: cu0188.
N-Acetylmuramate => N-Acetylmuramic acid 6-phosphate. N-Acetylmuramate + Protein N(pi)-phospho-L-histidine <=> N-Acetylmuramic acid 6-phosphate + Protein histidine (R08559, EC 2.7.1.192). Catalysed by sugar PTS system EIIA component: cu1801.
alpha-D-Glucose 6-phosphate <=> beta-D-Fructose 6-phosphate (R02740, EC 5.3.1.9). Catalysed by glucose-6-phosphate isomerase: cu1511.
alpha-D-Glucose 6-phosphate <=> D-Fructose 6-phosphate (R13199, EC 5.3.1.9). Catalysed by glucose-6-phosphate isomerase: cu1511.
D-Glucose 1-phosphate => dTDP-glucose. dTTP + D-Glucose 1-phosphate <=> Diphosphate + dTDP-glucose (R02328, EC 2.7.7.24). Catalysed by glucose-1-phosphate thymidylyltransferase: cu0241.
UDP-L-arabinose <=> UDP-L-arabinofuranose (R09009, EC 5.4.99.9). Catalysed by UDP-galactopyranose mutase: cu0143.
D-Glucose => alpha-D-Glucose 6-phosphate. Protein N(pi)-phospho-L-histidine + D-Glucose <=> Protein histidine + alpha-D-Glucose 6-phosphate (R02738, EC 2.7.1.199). Catalysed by sugar PTS system EIIA component: cu1801.

Modules complete in this genome:
UDP-GlcNAc biosynthesis, prokaryotes, Fru-6P => UDP-GlcNAc (M00909)
UDP-MurNAc biosynthesis, Fru-6P => UDP-MurNAc (M00995)
UDP-Galf biosynthesis, UDP-Glc => UDP-Galf (M01004)
GDP-Man biosynthesis, Fru-6P => GDP-Man (M01000)
